blankName (saezlab/metabo-usecases): Keratan sulfate biosynthesis
Organism: an organism or community that the file does not name
59 reactions and 21 genes.

- CMP-N-acetylneuraminate + l2fn2m2masn => CMP + H+ + keratan sulfate I biosynthesis, precursor 1 in the Golgi apparatus. MAR07335 (EC 2.4.99.6), encoded by St3gal3 or St3gal4.
- keratan sulfate I biosynthesis, precursor 1 + UDP-N-acetylglucosamine => H+ + keratan sulfate I biosynthesis, precursor 2 + UDP in the Golgi apparatus. MAR07336, encoded by B3gnt2 or B3gnt3 or B3gnt4 or B3gnt7 or B3gnt8 or B3gntl1 or B4gat1.
- keratan sulfate I biosynthesis, precursor 2 + UDP-galactose => H+ + keratan sulfate I biosynthesis, precursor 3 + UDP in the Golgi apparatus. MAR07337, encoded by B4galt1 or B4galt2 or B4galt3 or B4galt5.
- keratan sulfate I biosynthesis, precursor 3 + UDP-N-acetylglucosamine => H+ + keratan sulfate I biosynthesis, precursor 4 + UDP in the Golgi apparatus. MAR07338, encoded by B3gnt2 or B3gnt3 or B3gnt4 or B3gnt7 or B3gnt8 or B3gntl1 or B4gat1.
- keratan sulfate I biosynthesis, precursor 4 + PAPS => H+ + keratan sulfate I biosynthesis, precursor 5 + PAP in the Golgi apparatus. MAR07339 (EC 2.8.2.-), encoded by Chst2 or Chst4 or Chst5.
- keratan sulfate I biosynthesis, precursor 5 + UDP-galactose => H+ + keratan sulfate I biosynthesis, precursor 6 + UDP in the Golgi apparatus. MAR07340, encoded by B4galt1 or B4galt2 or B4galt3 or B4galt5.
- keratan sulfate I biosynthesis, precursor 6 + UDP-N-acetylglucosamine => H+ + keratan sulfate I biosynthesis, precursor 7 + UDP in the Golgi apparatus. MAR07341, encoded by B3gnt2 or B3gnt3 or B3gnt4 or B3gnt7 or B3gnt8 or B3gntl1 or B4gat1.
- keratan sulfate I biosynthesis, precursor 7 + PAPS => H+ + keratan sulfate I biosynthesis, precursor 8 + PAP in the Golgi apparatus. MAR07342 (EC 2.8.2.-), encoded by Chst2 or Chst4 or Chst5.
- keratan sulfate I biosynthesis, precursor 8 + UDP-galactose => H+ + keratan sulfate I biosynthesis, precursor 9 + UDP in the Golgi apparatus. MAR07343, encoded by B4galt1 or B4galt2 or B4galt3 or B4galt5.
- keratan sulfate I biosynthesis, precursor 9 + UDP-N-acetylglucosamine => H+ + keratan sulfate I biosynthesis, precursor 10 + UDP in the Golgi apparatus. MAR07344, encoded by B3gnt2 or B3gnt3 or B3gnt4 or B3gnt7 or B3gnt8 or B3gntl1 or B4gat1.
- keratan sulfate I biosynthesis, precursor 10 + PAPS => H+ + keratan sulfate I biosynthesis, precursor 11 + PAP in the Golgi apparatus. MAR07345 (EC 2.8.2.-), encoded by Chst2 or Chst4 or Chst5.
- keratan sulfate I biosynthesis, precursor 11 + UDP-galactose => H+ + keratan sulfate I biosynthesis, precursor 12 + UDP in the Golgi apparatus. MAR07346, encoded by B4galt1 or B4galt2 or B4galt3 or B4galt5.
- keratan sulfate I biosynthesis, precursor 12 + UDP-N-acetylglucosamine => H+ + keratan sulfate I biosynthesis, precursor 13 + UDP in the Golgi apparatus. MAR07347, encoded by B3gnt2 or B3gnt3 or B3gnt4 or B3gnt7 or B3gnt8 or B3gntl1 or B4gat1.
- keratan sulfate I biosynthesis, precursor 13 + PAPS => H+ + keratan sulfate I biosynthesis, precursor 14 + PAP in the Golgi apparatus. MAR07348 (EC 2.8.2.-), encoded by Chst2 or Chst4 or Chst5.
- keratan sulfate I biosynthesis, precursor 14 + UDP-galactose => H+ + keratan sulfate I biosynthesis, precursor 15 + UDP in the Golgi apparatus. MAR07349, encoded by B4galt1 or B4galt2 or B4galt3 or B4galt5.
- keratan sulfate I biosynthesis, precursor 15 + UDP-N-acetylglucosamine => H+ + keratan sulfate I biosynthesis, precursor 16 + UDP in the Golgi apparatus. MAR07350, encoded by B3gnt2 or B3gnt3 or B3gnt4 or B3gnt7 or B3gnt8 or B3gntl1 or B4gat1.
- keratan sulfate I biosynthesis, precursor 16 + PAPS => H+ + keratan sulfate I biosynthesis, precursor 17 + PAP in the Golgi apparatus. MAR07351 (EC 2.8.2.-), encoded by Chst2 or Chst4 or Chst5.
- keratan sulfate I biosynthesis, precursor 17 + UDP-galactose => H+ + keratan sulfate I biosynthesis, precursor 18 + UDP in the Golgi apparatus. MAR07352, encoded by B4galt1 or B4galt2 or B4galt3 or B4galt5.
- keratan sulfate I biosynthesis, precursor 18 + UDP-N-acetylglucosamine => H+ + keratan sulfate I biosynthesis, precursor 19 + UDP in the Golgi apparatus. MAR07353, encoded by B3gnt2 or B3gnt3 or B3gnt4 or B3gnt7 or B3gnt8 or B3gntl1 or B4gat1.
- keratan sulfate I biosynthesis, precursor 19 + PAPS => H+ + keratan sulfate I biosynthesis, precursor 20 + PAP in the Golgi apparatus. MAR07354 (EC 2.8.2.-), encoded by Chst2 or Chst4 or Chst5.
- keratan sulfate I biosynthesis, precursor 20 + UDP-galactose => H+ + keratan sulfate I biosynthesis, precursor 21 + UDP in the Golgi apparatus. MAR07355, encoded by B4galt1 or B4galt2 or B4galt3 or B4galt5.
- keratan sulfate I biosynthesis, precursor 21 + UDP-N-acetylglucosamine => H+ + keratan sulfate I biosynthesis, precursor 22 + UDP in the Golgi apparatus. MAR07356, encoded by B3gnt2 or B3gnt3 or B3gnt4 or B3gnt7 or B3gnt8 or B3gntl1 or B4gat1.
- keratan sulfate I biosynthesis, precursor 22 + PAPS => H+ + keratan sulfate I biosynthesis, precursor 23 + PAP in the Golgi apparatus. MAR07357 (EC 2.8.2.-), encoded by Chst2 or Chst4 or Chst5.
- keratan sulfate I biosynthesis, precursor 23 + UDP-galactose => H+ + keratan sulfate I biosynthesis, precursor 24 + UDP in the Golgi apparatus. MAR07358, encoded by B4galt1 or B4galt2 or B4galt3 or B4galt5.
- keratan sulfate I biosynthesis, precursor 24 + UDP-N-acetylglucosamine => H+ + keratan sulfate I biosynthesis, precursor 25 + UDP in the Golgi apparatus. MAR07359, encoded by B3gnt2 or B3gnt3 or B3gnt4 or B3gnt7 or B3gnt8 or B3gntl1 or B4gat1.
- keratan sulfate I biosynthesis, precursor 25 + PAPS => H+ + keratan sulfate I biosynthesis, precursor 26 + PAP in the Golgi apparatus. MAR07360 (EC 2.8.2.-), encoded by Chst2 or Chst4 or Chst5.
- keratan sulfate I biosynthesis, precursor 26 + UDP-galactose => H+ + keratan sulfate I biosynthesis, precursor 27 + UDP in the Golgi apparatus. MAR07361, encoded by B4galt1 or B4galt2 or B4galt3 or B4galt5.
- keratan sulfate I biosynthesis, precursor 27 + UDP-N-acetylglucosamine => H+ + keratan sulfate I biosynthesis, precursor 28 + UDP in the Golgi apparatus. MAR07362, encoded by B3gnt2 or B3gnt3 or B3gnt4 or B3gnt7 or B3gnt8 or B3gntl1 or B4gat1.
- keratan sulfate I biosynthesis, precursor 28 + PAPS => H+ + keratan sulfate I biosynthesis, precursor 29 + PAP in the Golgi apparatus. MAR07363 (EC 2.8.2.-), encoded by Chst2 or Chst4 or Chst5.
- keratan sulfate I biosynthesis, precursor 29 + UDP-galactose => H+ + keratan sulfate I biosynthesis, precursor 30 + UDP in the Golgi apparatus. MAR07364, encoded by B4galt1 or B4galt2 or B4galt3 or B4galt5.
- keratan sulfate I biosynthesis, precursor 30 + UDP-N-acetylglucosamine => H+ + keratan sulfate I biosynthesis, precursor 31 + UDP in the Golgi apparatus. MAR07365, encoded by B3gnt2 or B3gnt3 or B3gnt4 or B3gnt7 or B3gnt8 or B3gntl1 or B4gat1.
- keratan sulfate I biosynthesis, precursor 31 + PAPS => H+ + keratan sulfate I biosynthesis, precursor 32 + PAP in the Golgi apparatus. MAR07366 (EC 2.8.2.-), encoded by Chst2 or Chst4 or Chst5.
- keratan sulfate I biosynthesis, precursor 32 + UDP-galactose => H+ + keratan sulfate I biosynthesis, precursor 33 + UDP in the Golgi apparatus. MAR07367, encoded by B4galt1 or B4galt2 or B4galt3 or B4galt5.
- keratan sulfate I biosynthesis, precursor 33 + UDP-N-acetylglucosamine => H+ + keratan sulfate I biosynthesis, precursor 34 + UDP in the Golgi apparatus. MAR07368, encoded by B3gnt2 or B3gnt3 or B3gnt4 or B3gnt7 or B3gnt8 or B3gntl1 or B4gat1.
- keratan sulfate I biosynthesis, precursor 34 + PAPS => H+ + keratan sulfate I biosynthesis, precursor 35 + PAP in the Golgi apparatus. MAR07369 (EC 2.8.2.-), encoded by Chst2 or Chst4 or Chst5.
- keratan sulfate I biosynthesis, precursor 35 + UDP-galactose => H+ + keratan sulfate I biosynthesis, precursor 36 + UDP in the Golgi apparatus. MAR07370, encoded by B4galt1 or B4galt2 or B4galt3 or B4galt5.
- keratan sulfate I biosynthesis, precursor 36 + PAPS => H+ + keratan sulfate I + PAP in the Golgi apparatus. MAR07371 (EC 2.8.2.17, 2.8.2.21), encoded by Chst1 or Chst3 or Chst7.
- CMP-N-acetylneuraminate + core 2 => CMP + H+ + keratan sulfate II biosynthesis, precursor 1 in the Golgi apparatus. MAR07442 (EC 2.4.99.4), encoded by St3gal1 or St3gal2 or St3gal4.
- keratan sulfate II biosynthesis, precursor 1 + UDP-galactose => H+ + keratan sulfate II biosynthesis, precursor 2 + UDP in the Golgi apparatus. MAR07443, encoded by B4galt1 or B4galt2 or B4galt3 or B4galt5.
- keratan sulfate II biosynthesis, precursor 2 + UDP-N-acetylglucosamine => H+ + keratan sulfate II biosynthesis, precursor 3 + UDP in the Golgi apparatus. MAR07444, encoded by B3gnt2 or B3gnt3 or B3gnt4 or B3gnt7 or B3gnt8 or B3gntl1 or B4gat1.
- keratan sulfate II biosynthesis, precursor 3 + UDP-galactose => H+ + keratan sulfate II biosynthesis, precursor 4 + UDP in the Golgi apparatus. MAR07445, encoded by B4galt1 or B4galt2 or B4galt3 or B4galt5.
- keratan sulfate II biosynthesis, precursor 4 + UDP-N-acetylglucosamine => H+ + keratan sulfate II biosynthesis, precursor 5 + UDP in the Golgi apparatus. MAR07446, encoded by B3gnt2 or B3gnt3 or B3gnt4 or B3gnt7 or B3gnt8 or B3gntl1 or B4gat1.
- keratan sulfate II biosynthesis, precursor 5 + PAPS => H+ + keratan sulfate II biosynthesis, precursor 6 + PAP in the Golgi apparatus. MAR07447 (EC 2.8.2.-), encoded by Chst2 or Chst4 or Chst5.
- keratan sulfate II biosynthesis, precursor 6 + UDP-galactose => H+ + keratan sulfate II biosynthesis, precursor 7 + UDP in the Golgi apparatus. MAR07448, encoded by B4galt1 or B4galt2 or B4galt3 or B4galt5.
- keratan sulfate II biosynthesis, precursor 7 + UDP-N-acetylglucosamine => H+ + keratan sulfate II biosynthesis, precursor 8 + UDP in the Golgi apparatus. MAR07449, encoded by B3gnt2 or B3gnt3 or B3gnt4 or B3gnt7 or B3gnt8 or B3gntl1 or B4gat1.
- keratan sulfate II biosynthesis, precursor 8 + PAPS => H+ + keratan sulfate II biosynthesis, precursor 9 + PAP in the Golgi apparatus. MAR07450 (EC 2.8.2.-), encoded by Chst2 or Chst4 or Chst5.
- keratan sulfate II biosynthesis, precursor 9 + UDP-galactose => H+ + keratan sulfate II biosynthesis, precursor 10 + UDP in the Golgi apparatus. MAR07451, encoded by B4galt1 or B4galt2 or B4galt3 or B4galt5.
- keratan sulfate II biosynthesis, precursor 10 + PAPS => H+ + keratan sulfate II (core 2-linked) + PAP in the Golgi apparatus. MAR07452 (EC 2.8.2.17, 2.8.2.21), encoded by Chst1 or Chst3 or Chst7.
- core 4 + 2 UDP-galactose => 2 H+ + keratan sulfate II (core 4-linked), biosynthesis, precursor 1 + 2 UDP in the Golgi apparatus. MAR07471, encoded by B4galt1 or B4galt2 or B4galt3 or B4galt5.
- CMP-N-acetylneuraminate + keratan sulfate II (core 4-linked), biosynthesis, precursor 1 => CMP + H+ + keratan sulfate II (core 4-linked), biosynthesis, precursor 2 in the Golgi apparatus. MAR07472 (EC 2.4.99.4), encoded by St3gal1 or St3gal2 or St3gal4.
- keratan sulfate II (core 4-linked), biosynthesis, precursor 2 + UDP-N-acetylglucosamine => H+ + keratan sulfate II (core 4-linked), biosynthesis, precursor 3 + UDP in the Golgi apparatus. MAR07473, encoded by B3gnt2 or B3gnt3 or B3gnt4 or B3gnt7 or B3gnt8 or B3gntl1 or B4gat1.
- keratan sulfate II (core 4-linked), biosynthesis, precursor 3 + UDP-galactose => H+ + keratan sulfate II (core 4-linked), biosynthesis, precursor 4 + UDP in the Golgi apparatus. MAR07474, encoded by B4galt1 or B4galt2 or B4galt3 or B4galt5.
- keratan sulfate II (core 4-linked), biosynthesis, precursor 4 + UDP-N-acetylglucosamine => H+ + keratan sulfate II (core 4-linked), biosynthesis, precursor 5 + UDP in the Golgi apparatus. MAR07475, encoded by B3gnt2 or B3gnt3 or B3gnt4 or B3gnt7 or B3gnt8 or B3gntl1 or B4gat1.
- keratan sulfate II (core 4-linked), biosynthesis, precursor 5 + PAPS => H+ + keratan sulfate II (core 4-linked), biosynthesis, precursor 6 + PAP in the Golgi apparatus. MAR07476 (EC 2.8.2.-), encoded by Chst2 or Chst4 or Chst5.
- keratan sulfate II (core 4-linked), biosynthesis, precursor 6 + UDP-galactose => H+ + keratan sulfate II (core 4-linked), biosynthesis, precursor 7 + UDP in the Golgi apparatus. MAR07477, encoded by B4galt1 or B4galt2 or B4galt3 or B4galt5.
- keratan sulfate II (core 4-linked), biosynthesis, precursor 7 + UDP-N-acetylglucosamine => H+ + keratan sulfate II (core 4-linked), biosynthesis, precursor 8 + UDP in the Golgi apparatus. MAR07478, encoded by B3gnt2 or B3gnt3 or B3gnt4 or B3gnt7 or B3gnt8 or B3gntl1 or B4gat1.
- keratan sulfate II (core 4-linked), biosynthesis, precursor 8 + PAPS => H+ + keratan sulfate II (core 4-linked), biosynthesis, precursor 9 + PAP in the Golgi apparatus. MAR07479 (EC 2.8.2.-), encoded by Chst2 or Chst4 or Chst5.
- keratan sulfate II (core 4-linked), biosynthesis, precursor 9 + UDP-galactose => H+ + keratan sulfate II (core 4-linked), biosynthesis, precursor 10 + UDP in the Golgi apparatus. MAR07480, encoded by B4galt1 or B4galt2 or B4galt3 or B4galt5.
- keratan sulfate II (core 4-linked), biosynthesis, precursor 10 + PAPS => H+ + keratan sulfate II (core 4-linked) + PAP in the Golgi apparatus. MAR07481 (EC 2.8.2.17, 2.8.2.21), encoded by Chst1 or Chst3 or Chst7.

Genes: St3gal3, St3gal4, B3gnt2, B3gnt3, B3gnt4, B3gnt7, B3gnt8, B3gntl1, B4gat1, B4galt1, B4galt2, B4galt3, B4galt5, Chst2, Chst4, Chst5, Chst1, Chst3, Chst7, St3gal1, St3gal2